One subsystem of Generic genome-scale metabolic model of Homo sapiens (QuantitativeBiology/ai-hackathon-humangem), a genome-scale metabolic model of Homo sapiens: 95 reactions and 69 genes.

reaction | equation | compartment | EC | gene rule | PMID
Alpha-Mannosidase | (alpha-D-mannosyl)2-beta-D-mannosyl-N-acetylglucosamine + 2 H2O → beta-1,4-mannose-N-acetylglucosamine + 2 mannose | cytosol | 3.2.1.24 | MAN2C1 | -
Endo-Beta-N-Acetylglucosaminidase | de-Fuc form of PA6 (wo peptide linkage) + H2O → de-Fuc, GlcNAc removed PA6 (wo peptide linkage) + N-acetylglucosamine | cytosol | 3.2.1.96 | ENGASE | 12114544
Sialidase | de-Fuc, GlcNAc removed PA6 (wo peptide linkage) + 2 H2O → l2n2m2mn + 2 N-acetylneuraminate | cytosol | 3.2.1.18 | NEU2 or NEU4 | 10191093
Endo-Beta-N-Acetylglucosaminidase | H2O + n2m2nm → n2m2nmn + N-acetylglucosamine | cytosol | 3.2.1.96 | ENGASE | 12114544
Endomannosidase (Glc1Man-Producing), Golgi Apparatus | (alpha-D-Glucosyl)-(alpha-D-mannosyl)8-beta-D-mannosyl-diacetylchitobiosyl-L-asparagine (protein) + H2O → (alpha-D-mannosyl)7-beta-D-mannosyl-diacetylchitobiosyl-L-asparagine, isoform A (protein) + Glucose-1,3-Mannose Oligosaccharide | Golgi apparatus | - | - | 11007802, 12770767
mannosyl-oligosaccharide 1,2-alpha-mannosidase | (alpha-D-mannosyl)7-beta-D-mannosyl-diacetylchitobiosyl-L-asparagine, isoform A (protein) + H2O → (alpha-D-mannosyl)6-beta-D-mannosyl-diacetylchitobiosyl-L-asparagine (protein) (A) + mannose | Golgi apparatus | 3.2.1.113 | MAN1A1 or MAN1C1 or MAN1B1 or MAN1A2 | -
mannosyl-oligosaccharide 1,2-alpha-mannosidase | (alpha-D-mannosyl)6-beta-D-mannosyl-diacetylchitobiosyl-L-asparagine (protein) (A) + H2O → (alpha-D-mannosyl)5-beta-D-mannosyl-diacetylchitobiosyl-L-asparagine (protein) (C) + mannose | Golgi apparatus | 3.2.1.113 | MAN1A1 or MAN1C1 or MAN1B1 or MAN1A2 | -
mannosyl-oligosaccharide 1,2-alpha-mannosidase | (alpha-D-mannosyl)5-beta-D-mannosyl-diacetylchitobiosyl-L-asparagine (protein) (C) + H2O → (alpha-D-mannosyl)4-beta-D-mannosyl-diacetylchitobiosyl-L-asparagine (protein) + mannose | Golgi apparatus | 3.2.1.113 | MAN1A1 or MAN1C1 or MAN1B1 or MAN1A2 | -
alpha-1,3-mannosyl-glycoprotein 2-beta-N-acetylglucosaminyltransferase | (alpha-D-mannosyl)4-beta-D-mannosyl-diacetylchitobiosyl-L-asparagine (protein) + UDP-N-acetylglucosamine → H+ + nm4masn + UDP | Golgi apparatus | 2.4.1.101 | MGAT1 | -
mannosyl-oligosaccharide 1,3-1,6-alpha-mannosidase (nm4masn) | 2 H2O + nm4masn → 2 mannose + nm2masn | Golgi apparatus | 3.2.1.114 | MAN2A1 or MAN2A2 | -
alpha-1,6-mannosyl-glycoprotein 2-beta-N-acetylglucosaminyltransferase (nm2masn) | nm2masn + UDP-N-acetylglucosamine → H+ + n2m2masn + UDP | Golgi apparatus | 2.4.1.143 | MGAT2 | -
beta-1,4-mannosyl-glycoprotein 4-beta-N-acetylglucosaminyltransferase (n2m2masn) | n2m2masn + UDP-N-acetylglucosamine → H+ + n2m2nmasn + UDP | Golgi apparatus | 2.4.1.144 | MGAT3 | -
n2m2masn to G00020 conversion | n2m2masn + UDP-N-acetylglucosamine → G00020 + H+ + UDP | Golgi apparatus | 2.4.1.145 | MGAT4A or MGAT4B or MGAT4C | -
alpha-1,6-mannosylglycoprotein 6-beta-N-acetylglucosaminyltransferase (G00020) | G00020 + UDP-N-acetylglucosamine → G00021 + H+ + UDP | Golgi apparatus | 2.4.1.155 | MGAT5 | -
MGAT4 (G00021) | G00021 + UDP-N-acetylglucosamine → G00022 + H+ + UDP | Golgi apparatus | 2.4.1.201 | MGAT4C | 10570912
fucosyltransferase (GDP-L-fucose) | GDP-L-fucose + n2m2masn → fn2m2masn + GDP + H+ | Golgi apparatus | 2.4.1.68 | FUT8 | -
beta-N-acetylglucosaminylglycopeptide beta-1,4-galactosyltransferase (fn2m2masn) | fn2m2masn + 2 UDP-galactose → 2 H+ + l2fn2m2masn + 2 UDP | Golgi apparatus | 2.4.1.38 | B4GALT1 or B4GALT2 or B4GALT5 or B4GALT3 | -
beta-galactoside alpha-(2,6)-sialyltransferase (CMP-N-acetylneuraminate) | 2 CMP-N-acetylneuraminate + l2fn2m2masn → 2 CMP + 2 H+ + PA6 | Golgi apparatus | 2.4.3.1 | ST6GAL1 or ST6GAL2 | -
n2m2masn to n3m2masn conversion | n2m2masn + UDP-N-acetylglucosamine → H+ + n3m2masn + UDP | Golgi apparatus | 2.4.1.145 | MGAT4A or MGAT4B or MGAT4C | -
alpha-1,6-mannosylglycoprotein 6-beta-N-acetylglucosaminyltransferase (n3m2masn) | n3m2masn + UDP-N-acetylglucosamine → H+ + n4m2masn + UDP | Golgi apparatus | 2.4.1.155 | MGAT5 | -
n4m2masn to n5m2masn conversion | n4m2masn + UDP-N-acetylglucosamine → H+ + n5m2masn + UDP | Golgi apparatus | - | - | -
mannosyl-oligosaccharide 1,2-alpha-mannosidase | (alpha-D-mannosyl)7-beta-D-mannosyl-diacetylchitobiosyl-L-asparagine, isoform A (protein) + H2O → (alpha-D-mannosyl)6-beta-D-mannosyl-diacetylchitobiosyl-L-asparagine (protein) (C) + mannose | Golgi apparatus | 3.2.1.113 | MAN1A1 or MAN1C1 or MAN1B1 or MAN1A2 | -
mannosyl-oligosaccharide 1,2-alpha-mannosidase | (alpha-D-mannosyl)6-beta-D-mannosyl-diacetylchitobiosyl-L-asparagine (protein) (C) + H2O → (alpha-D-mannosyl)5-beta-D-mannosyl-diacetylchitobiosyl-L-asparagine (protein) (C) + mannose | Golgi apparatus | 3.2.1.113 | MAN1A1 or MAN1C1 or MAN1B1 or MAN1A2 | -
Endomannosidase (Glc2Man-Producing), Golgi Apparatus | (alpha-D-Glucosyl)2-(alpha-D-mannosyl)8-beta-D-mannosyl-diacetylchitobiosyl-L-asparagine (protein) + H2O → (alpha-D-mannosyl)7-beta-D-mannosyl-diacetylchitobiosyl-L-asparagine, isoform A (protein) + (2)[Glucose-1,3]-Mannose Oligosaccharide | Golgi apparatus | 3.2.1.96 | - | 11007802, 12770767
Endomannosidase (Glc3Man-Producing), Golgi Apparatus | (alpha-D-Glucosyl)3-(alpha-D-mannosyl)8-beta-D-mannosyl-diacetylchitobiosyl-L-asparagine (protein) + H2O → (alpha-D-mannosyl)7-beta-D-mannosyl-diacetylchitobiosyl-L-asparagine, isoform A (protein) + Glucose-1,2-(2)[Glucose-1,3]-Mannose Oligosaccharide | Golgi apparatus | 3.2.1.96 | - | 11007802, 12770767
Endomannosidase (M6Masnc-Producing), Golgi Apparatus | glucosyl-(alpha-D-mannosyl)7-beta-D-mannosyl-diacetylchitobiosyl-L-asparagine, isoform C (protein) + H2O → (alpha-D-mannosyl)6-beta-D-mannosyl-diacetylchitobiosyl-L-asparagine (protein) (C) + Glucose-1,3-Mannose Oligosaccharide | Golgi apparatus | 3.2.1.96 | - | 11007802
Endomannosidase (M6Masnb2-Producing), Golgi Apparatus | glucosyl-(alpha-D-mannosyl)7-beta-D-mannosyl-diacetylchitobiosyl-L-asparagine, isoform B (protein) + H2O → (alpha-D-mannosyl)6-beta-D-mannosyl-diacetylchitobiosyl-L-asparagine (protein) (B2) + Glucose-1,3-Mannose Oligosaccharide | Golgi apparatus | 3.2.1.96 | - | -
mannosyl-oligosaccharide 1,2-alpha-mannosidase | (alpha-D-mannosyl)6-beta-D-mannosyl-diacetylchitobiosyl-L-asparagine (protein) (B2) + H2O → (alpha-D-mannosyl)5-beta-D-mannosyl-diacetylchitobiosyl-L-asparagine (protein) (B1) + mannose | Golgi apparatus | 3.2.1.113 | MAN1A1 or MAN1C1 or MAN1B1 or MAN1A2 | -
mannosyl-oligosaccharide 1,2-alpha-mannosidase | (alpha-D-mannosyl)5-beta-D-mannosyl-diacetylchitobiosyl-L-asparagine (protein) (B1) + H2O → (alpha-D-mannosyl)4-beta-D-mannosyl-diacetylchitobiosyl-L-asparagine (protein) + mannose | Golgi apparatus | 3.2.1.113 | MAN1A1 or MAN1C1 or MAN1B1 or MAN1A2 | -
mannosyl-oligosaccharide 1,2-alpha-mannosidase | (alpha-D-mannosyl)6-beta-D-mannosyl-diacetylchitobiosyl-L-asparagine (protein) (B2) + H2O → (alpha-D-mannosyl)5-beta-D-mannosyl-diacetylchitobiosyl-L-asparagine (protein) (B2) + mannose | Golgi apparatus | 3.2.1.113 | MAN1A1 or MAN1C1 or MAN1B1 or MAN1A2 | -
mannosyl-oligosaccharide 1,2-alpha-mannosidase | (alpha-D-mannosyl)5-beta-D-mannosyl-diacetylchitobiosyl-L-asparagine (protein) (B2) + H2O → (alpha-D-mannosyl)4-beta-D-mannosyl-diacetylchitobiosyl-L-asparagine (protein) + mannose | Golgi apparatus | 3.2.1.113 | MAN1A1 or MAN1C1 or MAN1B1 or MAN1A2 | -
Endomannosidase (M5Masnb1-Producing), Golgi Apparatus | glucosyl-(alpha-D-mannosyl)6-beta-D-mannosyl-diacetylchitobiosyl-L-asparagine (protein) + H2O → (alpha-D-mannosyl)5-beta-D-mannosyl-diacetylchitobiosyl-L-asparagine (protein) (B1) + Glucose-1,3-Mannose Oligosaccharide | Golgi apparatus | 3.2.1.96 | - | -
(2E,6E)-farnesyl diphosphate synthase (dimethylallyl-PP) | dimethylallyl-PP + farnesyl-PP → PPi + trans,trans,cis-geranyl-geranyl-pp | cytosol | 2.5.1.10 | GGPS1 or FDPS | 9741684, 9054372
dehydrodolichyl diphosphate synthase subunit (isopentenyl-pPP) | 16 isopentenyl-pPP + trans,trans,cis-geranyl-geranyl-pp → dehydrodolichol-diphosphate + 16 PPi | cytosol | 2.5.1.87 | DHDDS | -
dehydrodolichol-diphosphate hydrolysis | dehydrodolichol-diphosphate + H2O → dehydrodolichol-phosphate + H+ + Pi | cytosol | - | - | -
dehydrodolichol-phosphate hydrolysis | dehydrodolichol-phosphate + H2O → dehydrodolichol + Pi | cytosol | - | - | -
dehydrodolichol reduction | dehydrodolichol + H+ + NADPH → dolichol + NADP+ | cytosol | - | - | -
Dolichol Diffusion, Human (Uterus) | dolichol [endoplasmic reticulum] ⇌ dolichol [cytosol] | several | 3.6.1.43 | - | -
CTP:dolichol O-phosphotransferase | CTP + dolichol → CDP + dolichyl-phosphate + H+ | cytosol | 2.7.1.108 | DOLK | -
UDPglucose:Dolichyl-Phosphate Beta-D-Glucosyltransferase (Liver) | dolichyl-phosphate + UDP-glucose → dolichyl-D-glucosyl-phosphate + UDP | cytosol | 2.4.1.117 | ALG5 | 8280060
Dolichyl Beta-D-Glucosyl Phosphate Flippase (Liver) | dolichyl-D-glucosyl-phosphate [cytosol] → dolichyl-D-glucosyl-phosphate [endoplasmic reticulum] | several | - | - | 12137737
ALG6 alpha-1,3-glucosyltransferase | dolichyl-D-glucosyl-phosphate + G00007 → dolichyl-phosphate + G10598 + H+ | endoplasmic reticulum | 2.4.1.267 | ALG6 | -
ALG10 alpha-1,2-glucosyltransferase (dolichyl-phosphate) | dolichyl-phosphate + H2O → dolichol + Pi | endoplasmic reticulum | 2.4.1.256 | ALG10 | -
UDPglucose:dolichyl-phosphate beta-D-glucosyltransferase | dolichyl-phosphate + UDP-glucose → dolichyl-D-glucosyl-phosphate + UDP | endoplasmic reticulum | 2.4.1.117 | ALG5 | -
ALG8 alpha-1,3-glucosyltransferase | dolichyl-D-glucosyl-phosphate + G10598 → dolichyl-phosphate + G10599 + H+ | endoplasmic reticulum | 2.4.1.265 | ALG8 | -
dolichyl-D-glucosyl-phosphate to G00008 conversion | dolichyl-D-glucosyl-phosphate + G10599 → (Glc)3 (GlcNAc)2 (Man)9 (PP-Dol)1 + dolichyl-phosphate + H+ | endoplasmic reticulum | 2.4.1.256 | ALG10 or ALG10B or ALG8 | -
dolichyl-diphosphooligosaccharide-protein glycotransferase (G00008) | (Glc)3 (GlcNAc)2 (Man)9 (PP-Dol)1 + [protein]-L-asparagine → (alpha-D-Glucosyl)3-(alpha-D-mannosyl)8-beta-D-mannosyl-diacetylchitobiosyl-L-asparagine (protein) + dolichyl-diphosphate + H+ | endoplasmic reticulum | 2.4.99.18 | (RPN2 and DAD1 and STT3A and RPN1 and DDOST) or (TUSC3 and RPN2 and DAD1 and STT3B and RPN1 and DDOST) | -
mannosyl-oligosaccharide glucosidase | (alpha-D-Glucosyl)3-(alpha-D-mannosyl)8-beta-D-mannosyl-diacetylchitobiosyl-L-asparagine (protein) + H2O → (alpha-D-Glucosyl)2-(alpha-D-mannosyl)8-beta-D-mannosyl-diacetylchitobiosyl-L-asparagine (protein) + glucose | endoplasmic reticulum | 3.2.1.106 | MOGS | -
glucosidase II alpha subunit | (alpha-D-Glucosyl)2-(alpha-D-mannosyl)8-beta-D-mannosyl-diacetylchitobiosyl-L-asparagine (protein) + H2O → (alpha-D-Glucosyl)-(alpha-D-mannosyl)8-beta-D-mannosyl-diacetylchitobiosyl-L-asparagine (protein) + glucose | endoplasmic reticulum | 3.2.1.84 | GANAB | -
(alpha-D-Glucosyl)-(alpha-D... hydrolysis | (alpha-D-Glucosyl)-(alpha-D-mannosyl)8-beta-D-mannosyl-diacetylchitobiosyl-L-asparagine (protein) + H2O → glucosyl-(alpha-D-mannosyl)7-beta-D-mannosyl-diacetylchitobiosyl-L-asparagine, isoform C (protein) + mannose | endoplasmic reticulum | - | - | -
mannosyl-oligosaccharide 1,2-alpha-mannosidase | glucosyl-(alpha-D-mannosyl)7-beta-D-mannosyl-diacetylchitobiosyl-L-asparagine, isoform C (protein) + H2O → glucosyl-(alpha-D-mannosyl)6-beta-D-mannosyl-diacetylchitobiosyl-L-asparagine (protein) + mannose | endoplasmic reticulum | 3.2.1.113 | MAN1A1 or MAN1C1 or MAN1B1 or MAN1A2 | -
mannosyl-oligosaccharide 1,2-alpha-mannosidase | (alpha-D-Glucosyl)-(alpha-D-mannosyl)8-beta-D-mannosyl-diacetylchitobiosyl-L-asparagine (protein) + H2O → glucosyl-(alpha-D-mannosyl)7-beta-D-mannosyl-diacetylchitobiosyl-L-asparagine, isoform B (protein) + mannose | endoplasmic reticulum | 3.2.1.113 | MAN1A1 or MAN1C1 or MAN1B1 or MAN1A2 | -
glucosyl-(alpha-D-mannosyl)7... hydrolysis | glucosyl-(alpha-D-mannosyl)7-beta-D-mannosyl-diacetylchitobiosyl-L-asparagine, isoform B (protein) + H2O → glucosyl-(alpha-D-mannosyl)6-beta-D-mannosyl-diacetylchitobiosyl-L-asparagine (protein) + mannose | endoplasmic reticulum | - | - | -
(alpha-D-Glucosyl)-(alpha-D... hydrolysis | (alpha-D-Glucosyl)-(alpha-D-mannosyl)8-beta-D-mannosyl-diacetylchitobiosyl-L-asparagine (protein) + H2O → (alpha-D-mannosyl)8-beta-D-mannosyl-diacetylchitobiosyl-L-asparagine (protein) + glucose | endoplasmic reticulum | - | - | -
mannosyl-oligosaccharide 1,2-alpha-mannosidase | (alpha-D-mannosyl)8-beta-D-mannosyl-diacetylchitobiosyl-L-asparagine (protein) + H2O → (alpha-D-mannosyl)7-beta-D-mannosyl-diacetylchitobiosyl-L-asparagine, isoform B (protein) + mannose | endoplasmic reticulum | 3.2.1.113 | MAN1A1 or MAN1C1 or MAN1B1 or MAN1A2 | -
Dolichyl-diphosphate phosphohydrolase | dolichyl-diphosphate + H2O → dolichyl-phosphate + H+ + Pi | endoplasmic reticulum | 3.6.1.43 | DOLPP1 | -
dolichyl-D-glucosyl-phosphate hydrolysis | dolichyl-D-glucosyl-phosphate + H2O → dolichyl-phosphate + glucose + H+ | endoplasmic reticulum | - | - | -
dolichyl-phosphate N-acetylglucosaminephosphotransferase (dolichyl-phosphate) | dolichyl-phosphate + UDP-N-acetylglucosamine → N-acetyl-D-glucosaminyldiphosphodolichol + UMP | cytosol | 2.7.8.15 | DPAGT1 | -
N-acetylglucosaminyldiphosphodolichol N-acetylglucosaminyltransferase | N-acetyl-D-glucosaminyldiphosphodolichol + UDP-N-acetylglucosamine → H+ + N,N-chitobiosyldiphosphodolichol + UDP | cytosol | 2.4.1.141 | ALG13 or ALG14 | -
ALG1 chitobiosyldiphosphodolichol beta-mannosyltransferase (GDP-mannose) | GDP-mannose + N,N-chitobiosyldiphosphodolichol → beta-D-mannosyldiacetylchitobiosyldiphosphodolichol + GDP + H+ | cytosol | 2.4.1.142 | ALG1 | -
GDPmannose:glycolipid 1,3-alpha-D-mannosyltransferase | beta-D-mannosyldiacetylchitobiosyldiphosphodolichol + GDP-mannose → alpha-D-mannosyl-beta-D-mannosyl-diacetylchitobiosyldiphosphodolichol + GDP + H+ | cytosol | 2.4.1.132 | ALG2 | -
ALG2 alpha-1,3/1,6-mannosyltransferase | alpha-D-mannosyl-beta-D-mannosyl-diacetylchitobiosyldiphosphodolichol + GDP-mannose → G00005 + GDP + H+ | cytosol | 2.4.1.257 | ALG2 | -
GDP-mannose:glycolipid 1,2-alpha-D-mannosyltransferase | G00005 + GDP-mannose → G10526 + GDP + H+ | cytosol | 2.4.1.131 | ALG11 | -
GDP-mannose:glycolipid 1,2-alpha-D-mannosyltransferase | G10526 + GDP-mannose → G00006 + GDP + H+ | cytosol | 2.4.1.131 | ALG11 | -
GDPmannose:dolichyl-phosphate O-beta-D-mannosyltransferase | dolichyl-phosphate + GDP-mannose → dolichyl-phosphate-D-mannose + GDP | cytosol | 2.4.1.83 | (DPM1 and DPM2 and DPM3) or ALG12 | -
Dolichyl-diphosphate phosphohydrolase | dolichyl-diphosphate + H2O → dolichyl-phosphate + H+ + Pi | cytosol | 3.6.1.43 | DOLPP1 | -
ALG3 alpha-1,3-mannosyltransferase (dolichyl-phosphate-D-mannose) | dolichyl-phosphate-D-mannose + G00006 → dolichyl-phosphate + G10595 + H+ | endoplasmic reticulum | 2.4.1.258 | ALG3 | -
dolichyl-P-Man:Man6GlcNAc2-PP-dolichol alpha-1,2-mannosyltransferase | dolichyl-phosphate-D-mannose + G10595 → dolichyl-phosphate + G10596 + H+ | endoplasmic reticulum | 2.4.1.259 | (DPM1 and DPM2 and DPM3) or ALG9 | -
dolichyl-P-Man:Man7GlcNAc2-PP-dolichol alpha-1,6-mannosyltransferase | dolichyl-phosphate-D-mannose + G10596 → dolichyl-phosphate + G10597 + H+ | endoplasmic reticulum | 2.4.1.260 | ALG12 or ALG3 | -
ALG9 alpha-1,2-mannosyltransferase (dolichyl-phosphate-D-mannose) | dolichyl-phosphate-D-mannose + G10597 → dolichyl-phosphate + G00007 + H+ | endoplasmic reticulum | 2.4.1.261 | ALG9 | -
(alpha-D-Glucosyl)3-(alpha-D... hydrolysis | (alpha-D-Glucosyl)3-(alpha-D-mannosyl)8-beta-D-mannosyl-diacetylchitobiosyl-L-asparagine (protein) + 4 H2O → (alpha-D-mannosyl)7-beta-D-mannosyl-diacetylchitobiosyl-L-asparagine, isoform A (protein) + 3 glucose + mannose | Golgi apparatus | - | - | -
(alpha-D-Glucosyl)2-(alpha-D... hydrolysis | (alpha-D-Glucosyl)2-(alpha-D-mannosyl)8-beta-D-mannosyl-diacetylchitobiosyl-L-asparagine (protein) + 3 H2O → (alpha-D-mannosyl)7-beta-D-mannosyl-diacetylchitobiosyl-L-asparagine, isoform A (protein) + 2 glucose + mannose | Golgi apparatus | - | - | -
(alpha-D-Glucosyl)-(alpha-D... hydrolysis | (alpha-D-Glucosyl)-(alpha-D-mannosyl)8-beta-D-mannosyl-diacetylchitobiosyl-L-asparagine (protein) + 2 H2O → (alpha-D-mannosyl)7-beta-D-mannosyl-diacetylchitobiosyl-L-asparagine, isoform A (protein) + glucose + mannose | Golgi apparatus | - | - | -
glucosyl-(alpha-D-mannosyl)7... hydrolysis | glucosyl-(alpha-D-mannosyl)7-beta-D-mannosyl-diacetylchitobiosyl-L-asparagine, isoform C (protein) + 2 H2O → (alpha-D-mannosyl)6-beta-D-mannosyl-diacetylchitobiosyl-L-asparagine (protein) (C) + glucose + mannose | Golgi apparatus | - | - | -
glucosyl-(alpha-D-mannosyl)7... hydrolysis | glucosyl-(alpha-D-mannosyl)7-beta-D-mannosyl-diacetylchitobiosyl-L-asparagine, isoform B (protein) + 2 H2O → (alpha-D-mannosyl)6-beta-D-mannosyl-diacetylchitobiosyl-L-asparagine (protein) (B2) + glucose + mannose | Golgi apparatus | - | - | -
glucosyl-(alpha-D-mannosyl)6... hydrolysis | glucosyl-(alpha-D-mannosyl)6-beta-D-mannosyl-diacetylchitobiosyl-L-asparagine (protein) + 2 H2O → (alpha-D-mannosyl)5-beta-D-mannosyl-diacetylchitobiosyl-L-asparagine (protein) (B1) + glucose + mannose | Golgi apparatus | - | - | -
mannosyl-oligosaccharide 1,2-alpha-mannosidase | (alpha-D-mannosyl)8-beta-D-mannosyl-diacetylchitobiosyl-L-asparagine (protein) + H2O → (alpha-D-mannosyl)7-beta-D-mannosyl-diacetylchitobiosyl-L-asparagine, isoform A (protein) + mannose | Golgi apparatus | 3.2.1.113 | MAN1A1 or MAN1C1 or MAN1B1 or MAN1A2 | -
mannosyl-oligosaccharide 1,2-alpha-mannosidase | (alpha-D-mannosyl)8-beta-D-mannosyl-diacetylchitobiosyl-L-asparagine (protein) + H2O → (alpha-D-mannosyl)7-beta-D-mannosyl-diacetylchitobiosyl-L-asparagine, isoform C (protein) + mannose | Golgi apparatus | 3.2.1.113 | MAN1A1 or MAN1C1 or MAN1B1 or MAN1A2 | -
mannosyl-oligosaccharide 1,2-alpha-mannosidase | (alpha-D-mannosyl)7-beta-D-mannosyl-diacetylchitobiosyl-L-asparagine, isoform C (protein) + H2O → (alpha-D-mannosyl)6-beta-D-mannosyl-diacetylchitobiosyl-L-asparagine (protein) (C) + mannose | Golgi apparatus | 3.2.1.113 | MAN1A1 or MAN1C1 or MAN1B1 or MAN1A2 | -
mannosyl-oligosaccharide 1,2-alpha-mannosidase | (alpha-D-mannosyl)7-beta-D-mannosyl-diacetylchitobiosyl-L-asparagine, isoform B (protein) + H2O → (alpha-D-mannosyl)6-beta-D-mannosyl-diacetylchitobiosyl-L-asparagine (protein) (B1) + mannose | Golgi apparatus | 3.2.1.113 | MAN1A1 or MAN1C1 or MAN1B1 or MAN1A2 | -
mannosyl-oligosaccharide 1,2-alpha-mannosidase | (alpha-D-mannosyl)6-beta-D-mannosyl-diacetylchitobiosyl-L-asparagine (protein) (B1) + H2O → (alpha-D-mannosyl)5-beta-D-mannosyl-diacetylchitobiosyl-L-asparagine (protein) (B1) + mannose | Golgi apparatus | 3.2.1.113 | MAN1A1 or MAN1C1 or MAN1B1 or MAN1A2 | -
mannosyl-oligosaccharide 1,2-alpha-mannosidase | (alpha-D-mannosyl)7-beta-D-mannosyl-diacetylchitobiosyl-L-asparagine, isoform B (protein) + H2O → (alpha-D-mannosyl)6-beta-D-mannosyl-diacetylchitobiosyl-L-asparagine (protein) (B2) + mannose | Golgi apparatus | 3.2.1.113 | MAN1A1 or MAN1C1 or MAN1B1 or MAN1A2 | -
alpha-L-fucosidase (PA6) | H2O + PA6 → 6-deoxy-L-galactose + de-Fuc form of PA6 | extracellular | 3.2.1.51 | FUCA2 or FUCA1 | -
alpha-L-fucosidase (PA6) | H2O + PA6 → 6-deoxy-L-galactose + de-Fuc form of PA6 | lysosome | 3.2.1.51 | FUCA2 or FUCA1 | -
aspartylglucosaminidase (de-Fuc form of PA6) | de-Fuc form of PA6 + H2O → [protein]-L-asparagine + de-Fuc form of PA6 (wo peptide linkage) | lysosome | 3.5.1.26 | AGA | -
endo-beta-N-acetylglucosaminidase (de-Fuc form of PA6 (wo peptide linkage)) | de-Fuc form of PA6 (wo peptide linkage) + H2O → de-Fuc, GlcNAc removed PA6 (wo peptide linkage) + N-acetylglucosamine | lysosome | 3.2.1.96 | ENGASE | -
carboxypeptidase C (de-Fuc, GlcNAc removed PA6 (wo peptide linkage)) | de-Fuc, GlcNAc removed PA6 (wo peptide linkage) + 2 H2O → l2n2m2mn + 2 N-acetylneuraminate | lysosome | 3.4.16.5, 3.2.1.18, 3.2.1.23 | CTSA or NEU2 or NEU3 or GLB1 or NEU4 or NEU1 | -
N-acetylgalactosamine-6-sulfatase (l2n2m2mn) | 2 H2O + l2n2m2mn → 2 galactose + n2m2mn | lysosome | 3.1.6.4, 3.2.1.18, 3.2.1.23, 3.4.16.5 | CTSA and GALNS and GLB1 and NEU1 | -
beta-N-acetylhexosaminidase (n2m2mn) | 2 H2O + n2m2mn → (alpha-D-mannosyl)2-beta-D-mannosyl-N-acetylglucosamine + 2 N-acetylglucosamine | lysosome | 3.2.1.52 | HEXB or HEXD or HEXA | -
alpha-mannosidase ((alpha-D-mannosyl)2-beta-D-mannosyl-N-acetylglucosamine) | (alpha-D-mannosyl)2-beta-D-mannosyl-N-acetylglucosamine + 2 H2O → beta-1,4-mannose-N-acetylglucosamine + 2 mannose | lysosome | 3.2.1.24 | MAN2B2 or MAN2B1 or MAN2C1 | -
mannosidase beta (beta-1,4-mannose-N-acetylglucosamine) | beta-1,4-mannose-N-acetylglucosamine + H2O → mannose + N-acetylglucosamine | lysosome | 3.2.1.25 | MANBA | -
aspartylglucosaminidase (n2m2nmasn) | H2O + n2m2nmasn → [protein]-L-asparagine + n2m2nm | lysosome | 3.5.1.26 | AGA | -
endo-beta-N-acetylglucosaminidase (n2m2nm) | H2O + n2m2nm → n2m2nmn + N-acetylglucosamine | lysosome | 3.2.1.96 | ENGASE | -
beta-N-acetylhexosaminidase (n2m2nmn) | 3 H2O + n2m2nmn → (alpha-D-mannosyl)2-beta-D-mannosyl-N-acetylglucosamine + 3 N-acetylglucosamine | lysosome | 3.2.1.52 | HEXB or HEXD | -
tetrahydrofolate synthase (farnesyl-PP) | farnesyl-PP + isopentenyl-pPP → PPi + trans,trans,cis-geranyl-geranyl-pp | cytosol | 6.3.2.17 | - | -

Subsystem: N-glycan metabolism